One subsystem of 1744.0 (lanl/friendlyNets), a genome-scale metabolic model of Propionibacterium freudenreichii: 4 reactions and 4 genes.
The model file names no subsystems; reactions are grouped by the subsystem or pathway that their identifiers have in BiGG, VMH, KEGG or MetaCyc, so a group may be only a fragment of its pathway.

1. Sedoheptulose 1,7-bisphosphate D-glyceraldehyde-3-phosphate-lyase, EC 4.1.2.-, 4.1.2.13
   Sedoheptulose 1,7-bisphosphate ⇌ D-Erythrose4-phosphate + Glycerone-phosphate  (cytosol)
   Genes: WP_048735420.1 or WP_013162216.1

2. D-Fructose 6-phosphate:D-glyceraldehyde-3-phosphate glycolaldehyde transferase, EC 2.2.1.1
   D-fructose-6-phosphate + Glyceraldehyde3-phosphate ⇌ D-Xylulose5-phosphate + D-Erythrose4-phosphate  (cytosol)
   Genes: WP_013162070.1

3. D-fructose-6-phosphate D-erythrose-4-phosphate-lyase (adding phosphate; acetyl-phosphate-forming), EC 4.1.2.22
   Phosphate + D-fructose-6-phosphate → H2O + Acetylphosphate + D-Erythrose4-phosphate  (cytosol)
   Genes: WP_044657742.1

4. D-fructose-6-phosphate D-erythrose-4-phosphate-lyase (adding phosphate, acetyl-phosphate-forming), EC 4.1.2.22
   Phosphate + 6-O-phosphonato-beta-D-fructofuranose → H2O + Acetylphosphate + D-Erythrose4-phosphate  (cytosol)

Subsystem: Carbon fixation in photosynthetic organisms